AGORA 1.03 Lachnospiraceae bacterium sp. 5_1_63FAA: Transport, extracellular
Organism: Lachnospiraceae bacterium sp. 5_1_63FAA
96 reactions and 147 genes.

1. Acetaldehyde Reversible Transport
   acetaldehyde [extracellular space] <=> acetaldehyde [cytosol]

2. N-Acetyl-D-glucosamine transport via PEP:Pyr PTS
   N-acetyl-D-glucosamine [extracellular space] + Phosphoenolpyruvate [cytosol] => N-acetyl-D-glucosamine 6-phosphate(2-) [cytosol] + pyruvate [cytosol]
   Genes: 658089.3.peg.2513 and 658089.3.peg.2949 and 658089.3.peg.2950 and 658089.3.peg.983

3. Acetate Reversible Transport via Proton Symport
   acetate [extracellular space] + proton [extracellular space] <=> acetate [cytosol] + proton [cytosol]

4. Alanine-Sodium symporter
   L-alanine [extracellular space] + Sodium [extracellular space] <=> L-alanine [cytosol] + Sodium [cytosol]
   Genes: 658089.3.peg.1224

5. arbutin transport via PEP:Pyr PTS
   Arbutin [extracellular space] + Phosphoenolpyruvate [cytosol] => Arbutin 6-phosphate [cytosol] + pyruvate [cytosol]
   Genes: (658089.3.peg.259 and 658089.3.peg.260) or (658089.3.peg.573 and 658089.3.peg.574) or 658089.3.peg.984 or 658089.3.peg.984 or 658089.3.peg.984

6. L-arabinose transport via ABC system, EC 3.6.3.17
   L-arabinose [extracellular space] + ATP [cytosol] + Water [cytosol] => ADP [cytosol] + L-arabinose [cytosol] + proton [cytosol] + hydrogenphosphate [cytosol]
   Genes: 658089.3.peg.1746 and 658089.3.peg.1748 and 658089.3.peg.1749 and 658089.3.peg.1750

7. arsenobetaine transport in via proton symport
   Arsenobetaine [extracellular space] + proton [extracellular space] <=> Arsenobetaine [cytosol] + proton [cytosol]
   Genes: 658089.3.peg.2649

8. arsenite transport via diffusion
   arsenite [extracellular space] <=> arsenite [cytosol]
   Genes: 658089.3.peg.832

9. Arsenate transport via permease
   arsenate [extracellular space] <=> arsenate [cytosol]
   Genes: 658089.3.peg.832

10. Transport of (R)-3-hydroxybutanoate [extraorganism-cytosol](passive)
   (R)-3-hydroxybutyrate [extracellular space] <=> (R)-3-hydroxybutyrate [cytosol]
   Genes: 658089.3.peg.2231

11. Biotin transport via ABC system
   ATP [cytosol] + Biotin [extracellular space] + Water [cytosol] => ADP [cytosol] + Biotin [cytosol] + proton [cytosol] + hydrogenphosphate [cytosol]
   Genes: 658089.3.peg.949

12. Butyrate Transport via Proton Symport, Reversible
   butyrate [extracellular space] + proton [extracellular space] <=> butyrate [cytosol] + proton [cytosol]

13. calcium transport via ABC system, EC 3.6.3, 3.6.3.8
   ATP [cytosol] + calcium(2+) [extracellular space] + Water [cytosol] => ADP [cytosol] + calcium(2+) [cytosol] + proton [cytosol] + hydrogenphosphate [cytosol]

14. cadmium transport out via ABC system, EC 3.6.3.3, 3.6.3.46
   ATP [cytosol] + Cadmium [cytosol] + Water [cytosol] => ADP [cytosol] + Cadmium [extracellular space] + proton [cytosol] + hydrogenphosphate [cytosol]
   Genes: 658089.3.peg.1136 or 658089.3.peg.2136 or 658089.3.peg.2757 or 658089.3.peg.2885 or 658089.3.peg.2893

15. CO2 Transporter via Diffusion
   carbon dioxide [extracellular space] <=> carbon dioxide [cytosol]

16. cobalt transport in/out via permease (no H+)
   Co2+ [cytosol] <=> Co2+ [extracellular space]
   Genes: 658089.3.peg.1854 and 658089.3.peg.895

17. chromate transport out via proton antiport
   chromate [cytosol] + proton [extracellular space] <=> chromate [extracellular space] + proton [cytosol]
   Genes: 658089.3.peg.184 and 658089.3.peg.185

18. cytosine transport inout via proton symporter
   cytosine [extracellular space] + proton [extracellular space] <=> cytosine [cytosol] + proton [cytosol]

19. M-diaminopimelic acid ABC transport
   meso-2,6-Diaminoheptanedioate [extracellular space] + ATP [cytosol] + Water [cytosol] => meso-2,6-Diaminoheptanedioate [cytosol] + ADP [cytosol] + proton [cytosol] + hydrogenphosphate [cytosol]

20. Deoxyribose transport via ABC system
   ATP [cytosol] + 2-deoxy-D-ribose [extracellular space] + Water [cytosol] => ADP [cytosol] + 2-deoxy-D-ribose [cytosol] + proton [cytosol] + hydrogenphosphate [cytosol]
   Genes: 658089.3.peg.196

21. Ethanol Reversible Transport
   ethanol [extracellular space] <=> ethanol [cytosol]

22. iron (II) transport via ABC system
   ATP [cytosol] + Fe2+ [extracellular space] + Water [cytosol] => ADP [cytosol] + Fe2+ [cytosol] + proton [cytosol] + hydrogenphosphate [cytosol]
   Genes: 658089.3.peg.1029 or 658089.3.peg.2892

23. iron (III) transport via ABC system, EC 3.6.3.30
   ATP [cytosol] + Fe3+ [extracellular space] + Water [cytosol] => ADP [cytosol] + Fe3+ [cytosol] + proton [cytosol] + hydrogenphosphate [cytosol]

24. formate transport in via proton symport
   Formate [extracellular space] + proton [extracellular space] <=> Formate [cytosol] + proton [cytosol]

25. D-fructose transport via PEP:Pyr PTS
   D-Fructose [extracellular space] + Phosphoenolpyruvate [cytosol] => D-Fructose 1-phosphate [cytosol] + pyruvate [cytosol]
   Genes: 658089.3.peg.1271 or 658089.3.peg.1271 or 658089.3.peg.1271 or (658089.3.peg.1310 and 658089.3.peg.1311) or (658089.3.peg.1377 and 658089.3.peg.1379) or (658089.3.peg.1679 and 658089.3.peg.332 and 658089.3.peg.333) or 658089.3.peg.1962 or 658089.3.peg.208 or (658089.3.peg.2153 and 658089.3.peg.2154 and 658089.3.peg.2155)

26. Galactitol transport via PEP:Pyr PTS
   galactitol [extracellular space] + Phosphoenolpyruvate [cytosol] => Galactitol 1-phosphate [cytosol] + pyruvate [cytosol]
   Genes: (658089.3.peg.1114 and 658089.3.peg.1115 and 658089.3.peg.1116 and 658089.3.peg.2181 and 658089.3.peg.2182 and 658089.3.peg.2183 and 658089.3.peg.2513 and 658089.3.peg.2949 and 658089.3.peg.2950 and 658089.3.peg.535 and 658089.3.peg.536) or (658089.3.peg.1114 and 658089.3.peg.1115 and 658089.3.peg.1116 and 658089.3.peg.2949 and 658089.3.peg.2950) or (658089.3.peg.2949 and 658089.3.peg.2950 and 658089.3.peg.535 and 658089.3.peg.536)

27. D-galactose transport via ABC system, EC 3.6.3.17
   ATP [cytosol] + D-Galactose [extracellular space] + Water [cytosol] => ADP [cytosol] + D-Galactose [cytosol] + proton [cytosol] + hydrogenphosphate [cytosol]

28. Glycoaldehydye reversible transport
   glycolaldehyde [extracellular space] <=> glycolaldehyde [cytosol]

29. D-glucose transport via ABC system, EC 3.6.3.17
   ATP [cytosol] + D-glucose [extracellular space] + Water [cytosol] => ADP [cytosol] + D-glucose [cytosol] + proton [cytosol] + hydrogenphosphate [cytosol]
   Genes: 658089.3.peg.1746 and 658089.3.peg.1748 and 658089.3.peg.1749 and 658089.3.peg.1750

30. D-glucose transport via PEP:Pyr PTS
   D-glucose [extracellular space] + Phosphoenolpyruvate [cytosol] => D-Glucose 6-phosphate [cytosol] + pyruvate [cytosol]
   Genes: (658089.3.peg.1299 and 658089.3.peg.1300 and 658089.3.peg.2513 and 658089.3.peg.2949 and 658089.3.peg.2950 and 658089.3.peg.880 and 658089.3.peg.881) or (658089.3.peg.2949 and 658089.3.peg.2950 and 658089.3.peg.880)

31. L-glutamine transport via ABC system, EC 3.6.3.21
   ATP [cytosol] + L-glutamine [extracellular space] + Water [cytosol] => ADP [cytosol] + L-glutamine [cytosol] + proton [cytosol] + hydrogenphosphate [cytosol]
   Genes: 658089.3.peg.1671 and 658089.3.peg.892

32. L-glutamate transport via proton symport, reversible
   L-glutamate(1-) [extracellular space] + proton [extracellular space] <=> L-glutamate(1-) [cytosol] + proton [cytosol]
   Genes: 658089.3.peg.549 or 658089.3.peg.561

33. Glycine betaine transport via proton symport, reversible
   glycine betaine [extracellular space] + proton [extracellular space] <=> glycine betaine [cytosol] + proton [cytosol]
   Genes: 658089.3.peg.2649

34. Glycerol Transport via Channel
   Glycerol [cytosol] <=> Glycerol [extracellular space]
   Genes: 658089.3.peg.1977

35. H2O Transport via Diffusion
   Water [extracellular space] <=> Water [cytosol]

36. Fatty Acid Transport via Diffusion
   Hexadecanoate (n-C16:0) [extracellular space] <=> Hexadecanoate (n-C16:0) [cytosol]

37. Mercury (Hg+2) ABC transporter
   ATP [cytosol] + Water [cytosol] + Hg2+ [cytosol] => ADP [cytosol] + proton [cytosol] + Hg2+ [extracellular space] + hydrogenphosphate [cytosol]
   Genes: 658089.3.peg.1136 or 658089.3.peg.2136 or 658089.3.peg.2757 or 658089.3.peg.2885 or 658089.3.peg.2893

38. Hypoxanthine Transport
   Hypoxanthine [extracellular space] <=> Hypoxanthine [cytosol]
   Genes: 658089.3.peg.1291

39. L-isoleucine reversible transport via proton symport
   proton [extracellular space] + L-isoleucine [extracellular space] <=> proton [cytosol] + L-isoleucine [cytosol]
   Genes: 658089.3.peg.1317

40. L-leucine reversible transport via proton symport
   proton [extracellular space] + L-leucine [extracellular space] <=> proton [cytosol] + L-leucine [cytosol]
   Genes: 658089.3.peg.1317

41. L-lysine reversible transport via proton symport
   proton [extracellular space] + L-lysinium(1+) [extracellular space] <=> proton [cytosol] + L-lysinium(1+) [cytosol]

42. L-Lactate Reversible Transport via Proton Symport
   proton [extracellular space] + (S)-lactate [extracellular space] <=> proton [cytosol] + (S)-lactate [cytosol]
   Genes: 658089.3.peg.2549

43. maltose transport via ABC system, EC 3.6.3.19
   ATP [cytosol] + Water [cytosol] + Maltose [extracellular space] => ADP [cytosol] + proton [cytosol] + Maltose [cytosol] + hydrogenphosphate [cytosol]
   Genes: 658089.3.peg.1746 and 658089.3.peg.1748 and 658089.3.peg.1749 and 658089.3.peg.1750

44. maltose transport via PEP:Pyr PTS
   Maltose [extracellular space] + Phosphoenolpyruvate [cytosol] => Maltose 6-phosphate [cytosol] + pyruvate [cytosol]
   Genes: (658089.3.peg.1300 and 658089.3.peg.2513 and 658089.3.peg.2949 and 658089.3.peg.2950 and 658089.3.peg.881) or (658089.3.peg.2949 and 658089.3.peg.2950 and 658089.3.peg.881)

45. D-mannose transport via PEP:Pyr PTS
   D-Mannose [extracellular space] + Phosphoenolpyruvate [cytosol] => D-Mannose 6-phosphate [cytosol] + pyruvate [cytosol]
   Genes: 658089.3.peg.282 or 658089.3.peg.2961 or 658089.3.peg.423 or (658089.3.peg.486 and 658089.3.peg.487 and 658089.3.peg.488) or 658089.3.peg.493 or (658089.3.peg.578 and 658089.3.peg.579 and 658089.3.peg.580 and 658089.3.peg.581) or (658089.3.peg.884 and 658089.3.peg.885 and 658089.3.peg.886)

46. Melibiose transport in via symport, reversible
   proton [extracellular space] + Melibiose [extracellular space] <=> proton [cytosol] + Melibiose [cytosol]
   Genes: 658089.3.peg.193

47. D-methionine transport via ABC system
   ATP [cytosol] + Water [cytosol] + D-Methionine [extracellular space] => ADP [cytosol] + proton [cytosol] + D-Methionine [cytosol] + hydrogenphosphate [cytosol]
   Genes: 658089.3.peg.911 and 658089.3.peg.913

48. L-methionine S-oxide transport via ABC system
   ATP [cytosol] + Water [cytosol] + L-Methionine Sulfoxide [extracellular space] => ADP [cytosol] + proton [cytosol] + L-Methionine Sulfoxide [cytosol] + hydrogenphosphate [cytosol]
   Genes: 658089.3.peg.911 and 658089.3.peg.913

49. L-methionine R-oxide transport via ABC system
   ATP [cytosol] + Water [cytosol] + L-methionine-R-sulfoxide [extracellular space] => ADP [cytosol] + proton [cytosol] + L-methionine-R-sulfoxide [cytosol] + hydrogenphosphate [cytosol]
   Genes: 658089.3.peg.911 and 658089.3.peg.913

50. L-methionine transport via ABC system
   ATP [cytosol] + Water [cytosol] + L-methionine [extracellular space] => ADP [cytosol] + proton [cytosol] + L-methionine [cytosol] + hydrogenphosphate [cytosol]
   Genes: 658089.3.peg.911 and 658089.3.peg.913

51. mannitol transport via PEP:Pyr PTS
   D-Mannitol [extracellular space] + Phosphoenolpyruvate [cytosol] => D-Mannitol 1-phosphate [cytosol] + pyruvate [cytosol]
   Genes: (658089.3.peg.1012 and 658089.3.peg.1050 and 658089.3.peg.1891 and 658089.3.peg.1984 and 658089.3.peg.1985 and 658089.3.peg.2513 and 658089.3.peg.2949 and 658089.3.peg.2950 and 658089.3.peg.711) or (658089.3.peg.1012 and 658089.3.peg.2949 and 658089.3.peg.2950) or (658089.3.peg.1050 and 658089.3.peg.2949 and 658089.3.peg.2950) or (658089.3.peg.1050 and 658089.3.peg.2949 and 658089.3.peg.2950) or (658089.3.peg.1891 and 658089.3.peg.2949 and 658089.3.peg.2950)

52. manganese transport in via proton symport
   proton [extracellular space] + Mn2+ [extracellular space] => proton [cytosol] + Mn2+ [cytosol]
   Genes: 658089.3.peg.2905

53. Nicotinic acid transport by proton symport reversible
   proton [cytosol] + Nicotinate [cytosol] <=> proton [extracellular space] + Nicotinate [extracellular space]

54. Sodium Proton Antiporter (H:Na Is 1:1)
   proton [extracellular space] + Sodium [cytosol] <=> proton [cytosol] + Sodium [extracellular space]
   Genes: (658089.3.peg.217 and 658089.3.peg.297) or (658089.3.peg.217 and 658089.3.peg.52) or 658089.3.peg.297 or 658089.3.peg.52

55. Transport of Ammonium ion
   Ammonium [extracellular space] <=> Ammonium [cytosol]
   Genes: 658089.3.peg.522 and 658089.3.peg.523

56. O2 Transport (Diffusion)
   O2 [extracellular space] <=> O2 [cytosol]

57. Fatty Acid Transport via Diffusion
   octadecanoate (n-C18:0) [extracellular space] <=> octadecanoate (n-C18:0) [cytosol]

58. Oxalate secretion by diffusion
   oxalate(2-) [cytosol] => oxalate(2-) [extracellular space]

59. Lead (Pb+2) ABC transporter
   ATP [cytosol] + Water [cytosol] + Lead [cytosol] => ADP [cytosol] + proton [cytosol] + Lead [extracellular space] + hydrogenphosphate [cytosol]
   Genes: 658089.3.peg.1136 or 658089.3.peg.2136 or 658089.3.peg.2757 or 658089.3.peg.2885 or 658089.3.peg.2893

60. phosphate transport via ABC system, EC 3.6.3.27
   ATP [cytosol] + Water [cytosol] + hydrogenphosphate [extracellular space] => ADP [cytosol] + proton [cytosol] + 2 hydrogenphosphate [cytosol]
   Genes: 658089.3.peg.2438 and 658089.3.peg.2439 and 658089.3.peg.2440 and 658089.3.peg.2441

61. PIt7ir
   3 Sodium [extracellular space] + hydrogenphosphate [extracellular space] => 3 Sodium [cytosol] + hydrogenphosphate [cytosol]
   Genes: 658089.3.peg.1781 or (658089.3.peg.1818 and 658089.3.peg.1819) or 658089.3.peg.475

62. Pantothenate sodium symporter
   Sodium [extracellular space] + (R)-Pantothenate [extracellular space] => Sodium [cytosol] + (R)-Pantothenate [cytosol]
   Genes: 658089.3.peg.2307 and 658089.3.peg.2308

63. proline transporter
   Sodium [extracellular space] + L-proline [extracellular space] <=> Sodium [cytosol] + L-proline [cytosol]
   Genes: 658089.3.peg.2191

64. Putrescine-ABC transport, EC 3.6.3.31
   ATP [cytosol] + Water [cytosol] + Putrescine [extracellular space] => ADP [cytosol] + proton [cytosol] + hydrogenphosphate [cytosol] + Putrescine [cytosol]
   Genes: 658089.3.peg.2865 and 658089.3.peg.2866 and 658089.3.peg.2867 and 658089.3.peg.2868 and 658089.3.peg.2869

65. Transport of Pyridoxamine via Diffusion
   Pyridoxamine [extracellular space] <=> Pyridoxamine [cytosol]
   Genes: 658089.3.peg.369

66. Transport of Pyridoxine via Diffusion
   Pyridoxine [extracellular space] <=> Pyridoxine [cytosol]
   Genes: 658089.3.peg.369

67. Transport of Pyridoxal
   Pyridoxal [extracellular space] <=> Pyridoxal [cytosol]
   Genes: 658089.3.peg.369

68. riboflavin transport in via proton symport reversible
   proton [extracellular space] + Riboflavin [extracellular space] <=> proton [cytosol] + Riboflavin [cytosol]
   Genes: 658089.3.peg.2093

69. L-rhamnose transport via proton symport
   proton [extracellular space] + L-Rhamnose [extracellular space] <=> proton [cytosol] + L-Rhamnose [cytosol]
   Genes: 658089.3.peg.1128

70. salicin transport via PEP:Pyr PTS
   Phosphoenolpyruvate [cytosol] + Salicin [extracellular space] => pyruvate [cytosol] + Salicin 6-phosphate [cytosol]
   Genes: (658089.3.peg.259 and 658089.3.peg.260) or (658089.3.peg.573 and 658089.3.peg.574) or 658089.3.peg.984 or 658089.3.peg.984 or 658089.3.peg.984

71. D sorbitol transport via PEPPyr PTS
   Phosphoenolpyruvate [cytosol] + D-glucitol [extracellular space] => pyruvate [cytosol] + D-Sorbitol 6-phosphate [cytosol]
   Genes: 658089.3.peg.2213 and 658089.3.peg.2513 and 658089.3.peg.273 and 658089.3.peg.2949 and 658089.3.peg.2950 and 658089.3.peg.88 and 658089.3.peg.89 and 658089.3.peg.90

72. L-serine reversible transport via proton symport
   proton [extracellular space] + L-serine [extracellular space] <=> proton [cytosol] + L-serine [cytosol]

73. spermidine transport via ABC system, EC 3.6.3.31
   ATP [cytosol] + Water [cytosol] + Spermidine [extracellular space] => ADP [cytosol] + proton [cytosol] + hydrogenphosphate [cytosol] + Spermidine [cytosol]
   Genes: 658089.3.peg.2865 and 658089.3.peg.2866 and 658089.3.peg.2867 and 658089.3.peg.2868 and 658089.3.peg.2869

74. succinate transport via proton symport
   proton [extracellular space] + Succinate [extracellular space] <=> proton [cytosol] + Succinate [cytosol]

75. sucrose transport via PEP:Pyr PTS
   Phosphoenolpyruvate [cytosol] + Sucrose [extracellular space] => pyruvate [cytosol] + Sucrose 6-phosphate [cytosol]
   Genes: (658089.3.peg.1154 and 658089.3.peg.2006 and 658089.3.peg.2007 and 658089.3.peg.2513 and 658089.3.peg.2949 and 658089.3.peg.2950) or (658089.3.peg.1154 and 658089.3.peg.2006 and 658089.3.peg.2007 and 658089.3.peg.2949 and 658089.3.peg.2950)

76. taurine transport via ABC system, EC 3.6.3.36
   ATP [cytosol] + Water [cytosol] + Taurine [extracellular space] => ADP [cytosol] + proton [cytosol] + hydrogenphosphate [cytosol] + Taurine [cytosol]
   Genes: 658089.3.peg.703 and 658089.3.peg.705 and 658089.3.peg.706

77. L-threonine reversible transport via proton symport
   proton [extracellular space] + L-threonine [extracellular space] <=> proton [cytosol] + L-threonine [cytosol]

78. trehalose transport via PEP:Pyr PTS, EC 2.7.1.69
   Phosphoenolpyruvate [cytosol] + Trehalose [extracellular space] => pyruvate [cytosol] + alpha,alpha-Trehalose 6-phosphate [cytosol]
   Genes: 658089.3.peg.1520 and 658089.3.peg.2513 and 658089.3.peg.2949 and 658089.3.peg.2950

79. thiosulfate transport via ABC system, EC 3.6.3.25
   ATP [cytosol] + Water [cytosol] + thiosulfate(2-) [extracellular space] => ADP [cytosol] + proton [cytosol] + hydrogenphosphate [cytosol] + thiosulfate(2-) [cytosol]
   Genes: 658089.3.peg.717 and 658089.3.peg.720

80. Tetradecanoate (Transport)
   tetradecanoate (n-C14:0) [extracellular space] <=> tetradecanoate (n-C14:0) [cytosol]

81. Urea Transport via Facilitate Diffusion
   Urea [extracellular space] <=> Urea [cytosol]

82. L-valine reversible transport via proton symport
   proton [extracellular space] + L-valine [extracellular space] <=> proton [cytosol] + L-valine [cytosol]
   Genes: 658089.3.peg.1317

83. D-Xylose Reversible Transport
   aldehydo-D-xylose [extracellular space] <=> aldehydo-D-xylose [cytosol]
   Genes: 658089.3.peg.2216 or 658089.3.peg.2224 or 658089.3.peg.2814

84. zinc transport via ABC system, EC 3.6.3.5
   ATP [cytosol] + Water [cytosol] + Zinc [extracellular space] => ADP [cytosol] + proton [cytosol] + hydrogenphosphate [cytosol] + Zinc [cytosol]
   Genes: 658089.3.peg.1225 and 658089.3.peg.1226 and 658089.3.peg.1227 and 658089.3.peg.1228

85. Major Facilitator (Mfs) Tcdb:2.A.18.6.3
   L-glutamate(1-) [extracellular space] + Sodium [extracellular space] => L-glutamate(1-) [cytosol] + Sodium [cytosol]
   Genes: 658089.3.peg.1367 or 658089.3.peg.2627 or 658089.3.peg.549 or 658089.3.peg.561

86. Major Facilitator(MFS) TCDB:2.A.1.14.6
   Chloride [extracellular space] <=> Chloride [cytosol]
   Genes: 658089.3.peg.1371 or 658089.3.peg.1619

87. Copper transport via ABC system, EC 3.6.3.4
   ATP [cytosol] + Cu2+ [extracellular space] + Water [cytosol] => ADP [cytosol] + Cu2+ [cytosol] + proton [cytosol] + hydrogenphosphate [cytosol]
   Genes: 658089.3.peg.1136 or 658089.3.peg.2136 or 658089.3.peg.2757 or 658089.3.peg.2885 or 658089.3.peg.2893

88. Copper export via ATPase, EC 3.6.3, 3.6.3.4
   ATP [cytosol] + Cu2+ [cytosol] + Water [cytosol] => ADP [cytosol] + Cu2+ [extracellular space] + proton [cytosol] + hydrogenphosphate [cytosol]
   Genes: 658089.3.peg.1136 or 658089.3.peg.2136 or 658089.3.peg.2757 or 658089.3.peg.2885 or 658089.3.peg.2893

89. potassium transport via uniport reversible (facilitated diffusion)
   potassium [extracellular space] <=> potassium [cytosol]
   Genes: 658089.3.peg.735

90. potassium proton antiporter irreversible
   proton [extracellular space] + potassium [cytosol] => proton [cytosol] + potassium [extracellular space]
   Genes: (658089.3.peg.2176 and 658089.3.peg.2177 and 658089.3.peg.2933 and 658089.3.peg.2934) or (658089.3.peg.556 and 658089.3.peg.557)

91. magnesium transport via ABC system, EC 3.6.3.2
   ATP [cytosol] + Water [cytosol] + magnesium [extracellular space] => ADP [cytosol] + proton [cytosol] + magnesium [cytosol] + hydrogenphosphate [cytosol]

92. magnesium transport in/out via permease (no H+)
   magnesium [cytosol] <=> magnesium [extracellular space]
   Genes: (658089.3.peg.1854 and 658089.3.peg.895) or 658089.3.peg.1885

93. D-ribose transport out via ABC system
   ATP [cytosol] + Water [cytosol] + D-ribose [cytosol] => ADP [cytosol] + proton [cytosol] + hydrogenphosphate [cytosol] + D-ribose [extracellular space]
   Genes: 658089.3.peg.196

94. D-ribose transport via ABC system, EC 3.6.3.17
   ATP [cytosol] + Water [cytosol] + D-ribose [extracellular space] => ADP [cytosol] + proton [cytosol] + hydrogenphosphate [cytosol] + D-ribose [cytosol]
   Genes: 658089.3.peg.196

95. sulfate transport in via proton symport
   proton [extracellular space] + sulfate [extracellular space] <=> proton [cytosol] + sulfate [cytosol]
   Genes: 658089.3.peg.2729

96. Active Transport
   ATP [cytosol] + Water [cytosol] + sulfate [cytosol] => ADP [cytosol] + proton [cytosol] + hydrogenphosphate [cytosol] + sulfate [extracellular space]
   Genes: 658089.3.peg.717 and 658089.3.peg.718 and 658089.3.peg.719 and 658089.3.peg.720

Genes: 658089.3.peg.2513, 658089.3.peg.2949, 658089.3.peg.2950, 658089.3.peg.983, 658089.3.peg.1224, 658089.3.peg.259, 658089.3.peg.260, 658089.3.peg.573, 658089.3.peg.574, 658089.3.peg.984, 658089.3.peg.1746, 658089.3.peg.1748, 658089.3.peg.1749, 658089.3.peg.1750, 658089.3.peg.2649, 658089.3.peg.832, 658089.3.peg.2231, 658089.3.peg.949, 658089.3.peg.1136, 658089.3.peg.2136, 658089.3.peg.2757, 658089.3.peg.2885, 658089.3.peg.2893, 658089.3.peg.1854, 658089.3.peg.895, 658089.3.peg.184, 658089.3.peg.185, 658089.3.peg.196, 658089.3.peg.1029, 658089.3.peg.2892, 658089.3.peg.1271, 658089.3.peg.1310, 658089.3.peg.1311, 658089.3.peg.1377, 658089.3.peg.1379, 658089.3.peg.1679, 658089.3.peg.332, 658089.3.peg.333, 658089.3.peg.1962, 658089.3.peg.208, 658089.3.peg.2153, 658089.3.peg.2154, 658089.3.peg.2155, 658089.3.peg.1114, 658089.3.peg.1115, 658089.3.peg.1116, 658089.3.peg.2181, 658089.3.peg.2182, 658089.3.peg.2183, 658089.3.peg.535, 658089.3.peg.536, 658089.3.peg.1299, 658089.3.peg.1300, 658089.3.peg.880, 658089.3.peg.881, 658089.3.peg.1671, 658089.3.peg.892, 658089.3.peg.549, 658089.3.peg.561, 658089.3.peg.1977, 658089.3.peg.1291, 658089.3.peg.1317, 658089.3.peg.735, 658089.3.peg.2176, 658089.3.peg.2177, 658089.3.peg.2933, 658089.3.peg.2934, 658089.3.peg.556, 658089.3.peg.557, 658089.3.peg.2549, 658089.3.peg.282, 658089.3.peg.2961, 658089.3.peg.423, 658089.3.peg.486, 658089.3.peg.487, 658089.3.peg.488, 658089.3.peg.493, 658089.3.peg.578, 658089.3.peg.579, 658089.3.peg.580, 658089.3.peg.581, 658089.3.peg.884, 658089.3.peg.885, 658089.3.peg.886, 658089.3.peg.193, 658089.3.peg.911, 658089.3.peg.913, 658089.3.peg.1885, 658089.3.peg.1012, 658089.3.peg.1050, 658089.3.peg.1891, 658089.3.peg.1984, 658089.3.peg.1985, 658089.3.peg.711, 658089.3.peg.2905, 658089.3.peg.217, 658089.3.peg.297, 658089.3.peg.52, 658089.3.peg.522, 658089.3.peg.523, 658089.3.peg.2438, 658089.3.peg.2439, 658089.3.peg.2440, 658089.3.peg.2441, 658089.3.peg.1781, 658089.3.peg.1818, 658089.3.peg.1819, 658089.3.peg.475, 658089.3.peg.2307, 658089.3.peg.2308, 658089.3.peg.2191, 658089.3.peg.2865, 658089.3.peg.2866, 658089.3.peg.2867, 658089.3.peg.2868, 658089.3.peg.2869, 658089.3.peg.369, 658089.3.peg.2093, 658089.3.peg.1128, 658089.3.peg.2213, 658089.3.peg.273, 658089.3.peg.88, 658089.3.peg.89, 658089.3.peg.90, 658089.3.peg.2729, 658089.3.peg.1154, 658089.3.peg.2006, 658089.3.peg.2007, 658089.3.peg.703, 658089.3.peg.705, 658089.3.peg.706, 658089.3.peg.1520, 658089.3.peg.717, 658089.3.peg.720, 658089.3.peg.2216, 658089.3.peg.2224, 658089.3.peg.2814, 658089.3.peg.1225, 658089.3.peg.1226, 658089.3.peg.1227, 658089.3.peg.1228, 658089.3.peg.1367, 658089.3.peg.2627, 658089.3.peg.718, 658089.3.peg.719, 658089.3.peg.1371, 658089.3.peg.1619